Beta-alanine metabolism in Escherichia coli FVEC1412
Subsystem of AGORA2 Escherichia coli FVEC1412, a genome-scale metabolic model of Escherichia coli FVEC1412, version 2.01. It holds 8 reactions and 20 genes.

reaction | equation | compartment | EC | gene rule | PMID
Aminobutyraldehyde Dehydrogenase | 4-Aminobutanal + Water + Nicotinamide adenine dinucleotide => 4-Aminobutanoate + 2 proton + Nicotinamide adenine dinucleotide - reduced | cytosol | 1.2.1.-, 1.2.1.19, 1.2.1.3 | (WP_001309845.1 or WP_001075682.1 or WP_001065562.1 or WP_000115926.1 or WP_000153502.1) or ECGG_RS13310 or (ECGG_RS03225 or WP_001289182.1 or WP_000799946.1) or ECGG_RS13435 | -
4-Aminobutyraldehyde:nad[c]+ oxidoreductase | 4-Aminobutanal + Water + Nicotinamide adenine dinucleotide phosphate <=> 4-Aminobutanoate + 2 proton + Nicotinamide adenine dinucleotide phosphate - reduced | cytosol | 1.2.1.3 | WP_001065562.1 or WP_001075682.1 or WP_001309845.1 or WP_000153502.1 or WP_000115926.1 | -
Aspartate 1-Decarboxylase | L-aspartate + proton => beta-alanine + Carbon dioxide | cytosol | 4.1.1.11, 4.1.1.15 | 656380.3.309.peg | -
beta-Alanyl-N(pai)-methyl-L-histidine hydrolase | Anserine + Water <=> 3-Methylhistidine + beta-alanine | cytosol | - | WP_000444561.1 | -
N-(D-1-carboxyethyl)-beta-alanine:NAD+ oxidoreductase(beta-alanine-forming) | beta-Alanopine + Water + Nicotinamide adenine dinucleotide <=> beta-alanine + proton + Nicotinamide adenine dinucleotide - reduced + Pyruvate | cytosol | - | ECGG_RS15085 or WP_000624375.1 or ECGG_RS21495 | -
N-Acetyl-beta-alanine amidohydrolase | Water + N-Acetyl-beta-alanine <=> Acetate + beta-alanine | cytosol | - | WP_001309781.1 or ECGG_RS18050 or WP_000271154.1 | -
beta-Alanyl-CoA cmmonia-lyase | beta-Alanyl-CoA <=> proton + Ammonium + acryloyl-CoA(4-) | cytosol | - | WP_001230087.1 or ECGG_RS00430 | -
Beta-Aminopropion Aldehyde:NAD+ Oxidoreductase | beta-Aminopropion aldehyde + Water + Nicotinamide adenine dinucleotide => beta-alanine + 2 proton + Nicotinamide adenine dinucleotide - reduced | cytosol | - | (WP_001065562.1 or WP_001309845.1 or WP_001075682.1 or WP_000153502.1 or WP_000115926.1) or ECGG_RS13435 | -

Genes: WP_001309845.1, WP_001075682.1, WP_001065562.1, WP_000115926.1, WP_000153502.1, ECGG_RS13310, ECGG_RS03225, WP_001289182.1, WP_000799946.1, ECGG_RS13435, 656380.3.309.peg, WP_001230087.1, ECGG_RS00430, WP_000444561.1, ECGG_RS15085, WP_000624375.1, ECGG_RS21495, WP_001309781.1, ECGG_RS18050, WP_000271154.1